SRR9205884.asm1 (Gibbons-Lab/2021_microbiome_course_data): Pentose phosphate pathway
Organism: an organism or community that the file does not name
15 reactions and 19 genes.
The model file names no subsystems; reactions are grouped by the subsystem or pathway that their identifiers have in BiGG, VMH, KEGG or MetaCyc, so a group may be only a fragment of its pathway.

- D-Glucose 6-phosphate + NADP+ ⇌ 6-phospho-D-glucono-1,5-lactone + H+ + NADPH in the cytosol. Glucose 6-phosphate dehydrogenase (EC 1.1.1.363, 1.1.1.49), encoded by k141_19_20.
- 6-phospho-D-glucono-1,5-lactone + H2O → 6-Phospho-D-gluconate + H+ in the cytosol. 6-phosphogluconolactonase (EC 3.1.1.31), encoded by k141_19_20 or k141_19_21 or k141_39_96 or k141_48_119.
- 6-Phospho-D-gluconate → 2-Dehydro-3-deoxy-D-gluconate 6-phosphate + H2O in the cytosol. 6-phosphogluconate dehydratase (EC 4.2.1.12), encoded by k141_63_129.
- 2-Dehydro-3-deoxy-D-gluconate 6-phosphate → Glyceraldehyde 3-phosphate + Pyruvate in the cytosol. 2-dehydro-3-deoxy-phosphogluconate aldolase (EC 4.1.2.14, 4.1.2.55), encoded by k141_17_124.
- Glyceraldehyde 3-phosphate + Sedoheptulose 7-phosphate ⇌ D-Erythrose 4-phosphate + D-Fructose 6-phosphate in the cytosol. Transaldolase (EC 2.2.1.2), encoded by k141_49_321.
- Sedoheptulose 1,7-bisphosphate ⇌ Dihydroxyacetone phosphate + D-Erythrose 4-phosphate in the cytosol. Sedoheptulose 1,7-bisphosphate D-glyceraldehyde-3-phosphate-lyase (EC 4.1.2.13), encoded by k141_29_5.
- D-Erythrose 4-phosphate + D-Xylulose 5-phosphate ⇌ D-Fructose 6-phosphate + Glyceraldehyde 3-phosphate in the cytosol. Transketolase (EC 2.2.1.1), encoded by k141_62_89 or k141_63_223 or k141_63_224 or (k141_63_223 and k141_63_224).
- Alpha-D-Ribose 5-phosphate + D-Xylulose 5-phosphate ⇌ Glyceraldehyde 3-phosphate + Sedoheptulose 7-phosphate in the cytosol. Transketolase (EC 2.2.1.1), encoded by k141_62_89 or k141_63_223 or (k141_63_223 and k141_63_224).
- ATP + Sedoheptulose 7-phosphate → ADP + H+ + Sedoheptulose 1,7-bisphosphate in the cytosol. Phosphofructokinase (s7p) (EC 2.7.1.11), encoded by k141_18_53 or k141_63_143.
- H2O + Sedoheptulose 1,7-bisphosphate → Phosphate + Sedoheptulose 7-phosphate in the cytosol. Sedoheptulose-bisphosphatase (EC 3.1.3.11, 3.1.3.37), encoded by k141_67_18.
- 6-Phospho-D-gluconate + NADP+ → CO2 + NADPH + D-Ribulose 5-phosphate in the cytosol. Phosphogluconate dehydrogenase (EC 1.1.1.351, 1.1.1.44), encoded by k141_19_19.
- D-Ribulose 5-phosphate ⇌ D-Xylulose 5-phosphate in the cytosol. Ribulose 5-phosphate 3-epimerase (EC 5.1.3.1), encoded by k141_63_14.
- Alpha-D-Ribose 5-phosphate ⇌ D-Ribulose 5-phosphate in the cytosol. Ribose-5-phosphate isomerase (EC 5.3.1.6), encoded by k141_62_88 or k141_63_207.
- D-Glucose 6-phosphate ⇌ Beta D glucose 6 phosphate in the cytosol. Glucose 6 phosphate isomerase (EC 5.1.3.15, 5.3.1.9), encoded by k141_63_82.
- Beta D glucose 6 phosphate + NADP+ → 6-phospho-D-glucono-1,5-lactone + H+ + NADPH in the cytosol. Beta-D-Glucose-6-phosphate NADP+ 1-oxoreductase (EC 1.1.1.363, 1.1.1.49), encoded by k141_19_20.

Genes: k141_17_124, k141_63_129, k141_29_5, k141_19_20, k141_63_82, k141_19_19, k141_18_53, k141_63_143, k141_19_21, k141_39_96, k141_48_119, k141_63_14, k141_62_88, k141_63_207, k141_67_18, k141_49_321, k141_62_89, k141_63_223, k141_63_224